Pathway: C5-Branched dibasic acid metabolism - Shewanella baltica BA175
KEGG pathway sbb00660
Organism: Shewanella baltica BA175 (Prokaryotes > Bacteria > other Gammaproteobacteria > Shewanella)
Projected from a reference pathway through KEGG orthologs, so not all of it need apply to this organism.
Class: Metabolism > Carbohydrate metabolism

## Isoleucine biosynthesis, pyruvate => 2-oxobutanoate (module M00535, partly present)
Step 1: Pyruvate => (R)-2-Methylmalate. Reaction R07399. No gene is listed for this step.
Step 2: (R)-2-Methylmalate <=> 2-Methylmaleate. (R)-2-Methylmalate <=> 2-Methylmaleate + H2O (R03896, EC 4.2.1.35). Catalysed by 3-isopropylmalate/(R)-2-methylmalate dehydratase large subunit: Sbal175_3852; 3-isopropylmalate/(R)-2-methylmalate dehydratase small subunit: Sbal175_3851.
Step 3: 2-Methylmaleate <=> D-erythro-3-Methylmalate. 2-Methylmaleate + H2O <=> D-erythro-3-Methylmalate (R03898, EC 4.2.1.35). Catalysed by 3-isopropylmalate/(R)-2-methylmalate dehydratase large subunit: Sbal175_3852; 3-isopropylmalate/(R)-2-methylmalate dehydratase small subunit: Sbal175_3851.
Step 4: D-erythro-3-Methylmalate <=> 2-Oxobutanoate. 2-Oxobutanoate + CO2 + NADH + H+ <=> D-erythro-3-Methylmalate + NAD+ (R00994, EC 1.1.1.85). Catalysed by 3-isopropylmalate dehydrogenase: Sbal175_3853.

## Further reactions
- Pyruvate => (S)-2-Acetolactate. (S)-2-Acetolactate + CO2 <=> 2 Pyruvate (R00226, EC 2.2.1.6). Catalysed by acetolactate synthase I/II/III large subunit: Sbal175_0377, Sbal175_1997; acetolactate synthase I/III small subunit: Sbal175_1996; acetolactate synthase II small subunit: Sbal175_0378.
- Itaconate <=> Itaconyl-CoA. ATP + Itaconate + CoA <=> ADP + Orthophosphate + Itaconyl-CoA (R02404, EC 6.2.1.5). Catalysed by succinyl-CoA synthetase alpha subunit: Sbal175_1866; succinyl-CoA synthetase beta subunit: Sbal175_1865.
